A KEGG organism pathway
Organism: Thermaerobacter sp. PB12/4term (Prokaryotes > Bacteria > Clostridia > Thermaerobacter)
Projected from a reference pathway through KEGG orthologs, so not all of it need apply to this organism.

[Reactions]
  UDP-N-acetyl-alpha-D-glucosamine => UDP-N-acetyl-3-(1-carboxyvinyl)-D-glucosamine. Phosphoenolpyruvate + UDP-N-acetyl-alpha-D-glucosamine <=> UDP-N-acetyl-3-(1-carboxyvinyl)-D-glucosamine + Orthophosphate (R00660, EC 2.5.1.7). Catalysed by UDP-N-acetylglucosamine 1-carboxyvinyltransferase: murA (DYI95_000680).
  UDP-N-acetyl-3-(1-carboxyvinyl)-D-glucosamine => UDP-N-acetylmuramate. UDP-N-acetylmuramate + NAD+ <=> UDP-N-acetyl-3-(1-carboxyvinyl)-D-glucosamine + NADH + H+ (R03191, EC 1.3.1.98). Catalysed by UDP-N-acetylmuramate dehydrogenase: murB (DYI95_004340).
  UDP-N-acetylmuramate => UDP-N-acetylmuramoyl-L-alanine. ATP + UDP-N-acetylmuramate + L-Alanine <=> ADP + Orthophosphate + UDP-N-acetylmuramoyl-L-alanine (R03193, EC 6.3.2.8). Catalysed by UDP-N-acetylmuramate--alanine ligase: DYI95_001190.
  UDP-N-acetylmuramoyl-L-alanine => UDP-N-acetylmuramoyl-L-alanyl-D-glutamate. ATP + UDP-N-acetylmuramoyl-L-alanine + D-Glutamate <=> ADP + Orthophosphate + UDP-N-acetylmuramoyl-L-alanyl-D-glutamate (R02783, EC 6.3.2.9). Catalysed by UDP-N-acetylmuramoylalanine--D-glutamate ligase: murD (DYI95_001565).
  UDP-N-acetylmuramoyl-L-alanyl-gamma-D-glutamyl-L-lysine + D-Alanyl-D-alanine => UDPMurNAc(oyl-L-Ala-D-gamma-Glu-L-Lys-D-Ala-D-Ala). ATP + UDP-N-acetylmuramoyl-L-alanyl-gamma-D-glutamyl-L-lysine + D-Alanyl-D-alanine <=> ADP + Orthophosphate + UDPMurNAc(oyl-L-Ala-D-gamma-Glu-L-Lys-D-Ala-D-Ala) (R04573, EC 6.3.2.10). Catalysed by UDP-N-acetylmuramoyl-tripeptide--D-alanyl-D-alanine ligase: DYI95_004320.
  UDPMurNAc(oyl-L-Ala-D-gamma-Glu-L-Lys-D-Ala-D-Ala) + di-trans,poly-cis-Undecaprenyl phosphate => MurAc(oyl-L-Ala-D-gamma-Glu-L-Lys-D-Ala-D-Ala)-diphospho-undecaprenol. UDPMurNAc(oyl-L-Ala-D-gamma-Glu-L-Lys-D-Ala-D-Ala) + di-trans,poly-cis-Undecaprenyl phosphate <=> UMP + MurAc(oyl-L-Ala-D-gamma-Glu-L-Lys-D-Ala-D-Ala)-diphospho-undecaprenol (R05629, EC 2.7.8.13). Catalysed by phospho-N-acetylmuramoyl-pentapeptide-transferase: DYI95_004325.
  MurAc(oyl-L-Ala-D-gamma-Glu-L-Lys-D-Ala-D-Ala)-diphospho-undecaprenol => Undecaprenyl-diphospho-N-acetylmuramoyl-(N-acetylglucosamine)-L-alanyl-gamma-D-glutamyl-L-lysyl-D-alanyl-D-alanine. MurAc(oyl-L-Ala-D-gamma-Glu-L-Lys-D-Ala-D-Ala)-diphospho-undecaprenol + UDP-N-acetyl-alpha-D-glucosamine <=> Undecaprenyl-diphospho-N-acetylmuramoyl-(N-acetylglucosamine)-L-alanyl-gamma-D-glutamyl-L-lysyl-D-alanyl-D-alanine + UDP (R05662, EC 2.4.1.227). Catalysed by UDP-N-acetylglucosamine--N-acetylmuramyl-(pentapeptide) pyrophosphoryl-undecaprenol N-acetylglucosamine transferase: murG (DYI95_004335).
  UDP-N-acetylmuramoyl-L-alanyl-D-glutamate => UDP-N-acetylmuramoyl-L-alanyl-gamma-D-glutamyl-meso-2,6-diaminopimelate. ATP + UDP-N-acetylmuramoyl-L-alanyl-D-glutamate + meso-2,6-Diaminoheptanedioate <=> ADP + Orthophosphate + UDP-N-acetylmuramoyl-L-alanyl-gamma-D-glutamyl-meso-2,6-diaminopimelate (R02788, EC 6.3.2.13). Catalysed by UDP-N-acetylmuramoyl-L-alanyl-D-glutamate--2,6-diaminopimelate ligase: DYI95_004315.
  UDP-N-acetylmuramoyl-L-alanyl-gamma-D-glutamyl-meso-2,6-diaminopimelate + D-Alanyl-D-alanine => UDP-N-acetylmuramoyl-L-alanyl-D-glutamyl-6-carboxy-L-lysyl-D-alanyl-D-alanine. ATP + UDP-N-acetylmuramoyl-L-alanyl-gamma-D-glutamyl-meso-2,6-diaminopimelate + D-Alanyl-D-alanine <=> ADP + Orthophosphate + UDP-N-acetylmuramoyl-L-alanyl-D-glutamyl-6-carboxy-L-lysyl-D-alanyl-D-alanine (R04617, EC 6.3.2.10). Catalysed by UDP-N-acetylmuramoyl-tripeptide--D-alanyl-D-alanine ligase: DYI95_004320.
  UDP-N-acetylmuramoyl-L-alanyl-D-glutamyl-6-carboxy-L-lysyl-D-alanyl-D-alanine + di-trans,poly-cis-Undecaprenyl phosphate => Undecaprenyl-diphospho-N-acetylmuramoyl-L-alanyl-D-glutamyl-meso-2,6-diaminopimeloyl-D-alanyl-D-alanine. UDP-N-acetylmuramoyl-L-alanyl-D-glutamyl-6-carboxy-L-lysyl-D-alanyl-D-alanine + di-trans,poly-cis-Undecaprenyl phosphate <=> UMP + Undecaprenyl-diphospho-N-acetylmuramoyl-L-alanyl-D-glutamyl-meso-2,6-diaminopimeloyl-D-alanyl-D-alanine (R05630, EC 2.7.8.13). Catalysed by phospho-N-acetylmuramoyl-pentapeptide-transferase: DYI95_004325.
  Undecaprenyl-diphospho-N-acetylmuramoyl-L-alanyl-D-glutamyl-meso-2,6-diaminopimeloyl-D-alanyl-D-alanine => Undecaprenyl-diphospho-N-acetylmuramoyl-(N-acetylglucosamine)-L-alanyl-D-glutamyl-meso-2,6-diaminopimeloyl-D-alanyl-D-alanine. Undecaprenyl-diphospho-N-acetylmuramoyl-L-alanyl-D-glutamyl-meso-2,6-diaminopimeloyl-D-alanyl-D-alanine + UDP-N-acetyl-alpha-D-glucosamine <=> Undecaprenyl-diphospho-N-acetylmuramoyl-(N-acetylglucosamine)-L-alanyl-D-glutamyl-meso-2,6-diaminopimeloyl-D-alanyl-D-alanine + UDP (R05032, EC 2.4.1.227). Catalysed by UDP-N-acetylglucosamine--N-acetylmuramyl-(pentapeptide) pyrophosphoryl-undecaprenol N-acetylglucosamine transferase: murG.
  UDP-N-acetyl-3-(1-carboxyvinyl)-D-glucosamine => UDP-N-acetylmuramate. UDP-N-acetylmuramate + NADP+ <=> UDP-N-acetyl-3-(1-carboxyvinyl)-D-glucosamine + NADPH + H+ (R03192, EC 1.3.1.98). Catalysed by UDP-N-acetylmuramate dehydrogenase: murB.
  D-Alanine <=> D-Alanyl-D-alanine. ATP + 2 D-Alanine <=> ADP + Orthophosphate + D-Alanyl-D-alanine (R01150, EC 6.3.2.4). Catalysed by D-alanine-D-alanine ligase: DYI95_010865.
  di-trans,poly-cis-Undecaprenol => di-trans,poly-cis-Undecaprenyl phosphate. ATP + di-trans,poly-cis-Undecaprenol <=> ADP + di-trans,poly-cis-Undecaprenyl phosphate (R05626, EC 2.7.1.66). Catalysed by undecaprenol kinase: DYI95_010805.
  trans,trans-Farnesyl diphosphate => di-trans,poly-cis-Undecaprenyl diphosphate. trans,trans-Farnesyl diphosphate + 8 Isopentenyl diphosphate <=> di-trans,poly-cis-Undecaprenyl diphosphate + 8 Diphosphate (R06447, EC 2.5.1.31). Catalysed by undecaprenyl diphosphate synthase: DYI95_010235, DYI95_005010.
  di-trans,poly-cis-Undecaprenyl diphosphate => di-trans,poly-cis-Undecaprenyl phosphate. di-trans,poly-cis-Undecaprenyl diphosphate + H2O <=> di-trans,poly-cis-Undecaprenyl phosphate + Orthophosphate (R05627, EC 3.6.1.27). Catalysed by undecaprenyl-diphosphatase: DYI95_005170.

[Other genes on the map]
  DYI95_004190: PBP1A family penicillin-binding protein [K05366; EC 2.4.99.28, 3.4.16.4]
  DYI95_011750: PBP1A family penicillin-binding protein [K21464; EC 2.4.99.28, 3.4.16.4]
  mrdA (DYI95_011035): penicillin-binding protein 2 [K05515; EC 3.4.16.4]
  DYI95_004310: PASTA domain-containing protein [K08384]
  DYI95_005220: D-alanyl-D-alanine carboxypeptidase [K07258; EC 3.4.16.4]
  DYI95_005235: D-alanyl-D-alanine carboxypeptidase [K07258; EC 3.4.16.4]
  DYI95_005700: D-alanyl-D-alanine carboxypeptidase [K07258; EC 3.4.16.4]
  DYI95_006385: D-alanyl-D-alanine carboxypeptidase [K07258; EC 3.4.16.4]

[Compounds on the reference map, across all species]
UDP-N-acetyl-alpha-D-glucosamine; D-Alanine; trans,trans-Farnesyl diphosphate; UDP-N-acetylmuramoyl-L-alanyl-D-glutamate; D-Alanyl-D-alanine; UDP-N-acetylmuramate; UDP-N-acetylmuramoyl-L-alanine; di-trans,poly-cis-Undecaprenyl diphosphate; UDP-N-acetyl-3-(1-carboxyvinyl)-D-glucosamine; UDPMurNAc(oyl-L-Ala-D-gamma-Glu-L-Lys-D-Ala-D-Ala); MurAc(oyl-L-Ala-D-gamma-Glu-L-Lys-D-Ala-D-Ala)-diphospho-undecaprenol; UDP-N-acetylmuramoyl-L-alanyl-gamma-D-glutamyl-meso-2,6-diaminopimelate; UDP-N-acetylmuramoyl-L-alanyl-D-glutamyl-6-carboxy-L-lysyl-D-alanyl-D-alanine; UDP-N-acetylmuramoyl-L-alanyl-gamma-D-glutamyl-L-lysine; Undecaprenyl-diphospho-N-acetylmuramoyl-(N-acetylglucosamine)-L-alanyl-gamma-D-glutamyl-L-lysyl-D-alanyl-D-alanine; Undecaprenyl-diphospho-N-acetylmuramoyl-(N-acetylglucosamine)-L-alanyl-D-isoglutaminyl-L-lysyl-D-alanyl-D-alanine; Undecaprenyl-diphospho-N-acetylmuramoyl-(N-acetylglucosamine)-L-alanyl-D-isoglutaminyl-L-lysyl-(glycyl)5-D-alanyl-D-alanine; Crosslinked peptidoglycan; Undecaprenyl-diphospho-N-acetylmuramoyl-L-alanyl-D-glutamyl-meso-2,6-diaminopimeloyl-D-alanyl-D-alanine; Undecaprenyl-diphospho-N-acetylmuramoyl-(N-acetylglucosamine)-L-alanyl-D-glutamyl-meso-2,6-diaminopimeloyl-D-alanyl-D-alanine; Undecaprenyl-diphospho-N-acetylmuramoyl-(N-acetylglucosamine)-L-alanyl-D-isoglutaminyl-L-lysyl-(glycyl)-D-alanyl-D-alanine; Undecaprenyl-diphospho-N-acetylmuramoyl-(N-acetylglucosamine)-L-alanyl-D-isoglutaminyl-L-lysyl-(glycyl)3-D-alanyl-D-alanine; Undecaprenyl-diphospho-N-acetylmuramoyl-(N-acetylglucosamine)-L-alanyl-gamma-D-glutamyl-L-lysyl-(L-alanyl-L-alanyl)-D-alanyl-D-alanine; Undecaprenyl-diphospho-N-acetylmuramoyl-(N-acetylglucosamine)-L-alanyl-gamma-D-glutamyl-L-lysyl-(L-alanyl)-D-alanyl-D-alanine; di-trans,poly-cis-Undecaprenyl phosphate; di-trans,poly-cis-Undecaprenol; UDP-N-acetyl-alpha-D-muramoyl-L-alanyl-L-glutamate

This pathway is Peptidoglycan biosynthesis - Thermaerobacter sp. PB12/4term.
KEGG pathway thep00550
Class: Metabolism > Glycan biosynthesis and metabolism

Peptidoglycan is a macromolecule made of long aminosugar strands cross-linked by short peptides. It forms the cell wall in bacteria surrounding the cytoplasmic membrane. The glycan strands are typically comprised of repeating N-acetylglucosamine (GlcNAc) and N-acetylmuramic acid (MurNAc) disaccharides. Each MurNAc is linked to a peptide of three to five amino acid residues. Disaccharide subunits are first assembled on the cytoplasmic side of the bacterial membrane on a polyisoprenoid anchor (lipid I and II). Polymerization of disaccharide subunits by transglycosylases and cross-linking of glycan strands by transpeptidases occur on the other side of the membrane. Bacterial cell wall biosynthesis inhibitors form a major class of antibiotics.

[Related pathways]
  D-Amino acid metabolism; Amino sugar and nucleotide sugar metabolism; Terpenoid backbone biosynthesis
